Pathway: Flagellar assembly - Riemerella anatipestifer RA-CH-1
KEGG pathway rag02040
Organism: Riemerella anatipestifer RA-CH-1 (Prokaryotes > Bacteria > Bacteroidota > Riemerella)
The steps and any description are KEGG's general ones. This genome's genes are matched to them by orthology.
Class: Cellular Processes > Cell motility

[Genes]
  B739_0528: Outer membrane protein-related peptidoglycan-associated (lipo)protein [K02557]
  B739_1202: DNA-directed RNA polymerase, sigma subunit (sigma70/sigma32) [K03086]
  B739_0328: DNA-directed RNA polymerase specialized sigma subunit, sigma54-like protein [K03092]
